Nitrogen metabolism in an organism or community that the file does not name
Subsystem of Tepidimicrobiaceae_MAG_06__testmultiplegenomes_RAST_fbamodel_SEED_model (TheMEMOLab/SalmonMicrobialGenomeAtlas_SMGA), a genome-scale metabolic model of an organism or community that the file does not name. It holds 4 reactions and 2 genes.
The model file names no subsystems; reactions are grouped by the subsystem or pathway that their identifiers have in BiGG, VMH, KEGG or MetaCyc, so a group may be only a fragment of its pathway.

reaction | equation | compartment | EC | gene rule | PMID
ammonium-hydroxide:NADP+ oxidoreductase | 3 NADH + 5 H+ + Nitrite -> 2 H2O + 3 NAD + NH3 | cytosol_0 | 1.6.6.-, 1.7.1.15, 1.7.1.4 | Tepidimicrobiaceae_MAG_06__testmultiplegenomes.RAST.CDS.1529 | -
Nitrite reductase NADPH | 3 NADPH + 5 H+ + Nitrite -> 2 H2O + 3 NADP + NH3 | cytosol_0 | 1.7.1.4 | Tepidimicrobiaceae_MAG_06__testmultiplegenomes.RAST.CDS.1529 | -
carbamate hydro-lyase | 2 H+ + Carbamate -> CO2 + NH3 | cytosol_0 | 3.5.1.110, 4.2.1.104 | unknown gene | -
ammonia NAD plus oxidoreductase | H2O + NAD + NH3 <-> NADH + 2 H+ + Hydroxylamine | cytosol_0 | 1.7.1.10, 1.7.99.1 | Tepidimicrobiaceae_MAG_06__testmultiplegenomes.RAST.CDS.1805 | -

Genes: Tepidimicrobiaceae_MAG_06__testmultiplegenomes.RAST.CDS.1529, Tepidimicrobiaceae_MAG_06__testmultiplegenomes.RAST.CDS.1805